Nicotinate and nicotinamide metabolism in Latilactobacillus sakei
Subsystem of Lactobacillus sakei strain RI-409 (Tjmoutinho/Lactobacillus), a genome-scale metabolic model of Latilactobacillus sakei. It holds 10 reactions and 8 genes.
The model file names no subsystems; reactions are grouped by the subsystem or pathway that their identifiers have in BiGG, VMH, KEGG or MetaCyc, so a group may be only a fragment of its pathway.

reaction | equation | compartment | EC | gene rule | PMID
rxn01646_c: N-Ribosylnicotinamide:orthophosphate ribosyltransferase | Phosphate + N-Ribosylnicotinamide <-> H+ + Nicotinamide + Ribose 1-phosphate | cytosol | 2.4.2.1 | 1599__SBML_DOT'SBML_DOT__peg_._1857 | -
rxn00938_c: Nicotinamide amidohydrolase | H2O + Nicotinamide -> NH3 + Niacin | cytosol | 3.5.1.19, 3.5.1.4 | 1599__SBML_DOT'SBML_DOT__peg_._1628 | -
rxn01647_c: Nicotinate D-ribonucleoside:orthophosphate ribosyltransferase | Phosphate + Nicotinate D-ribonucleoside <-> H+ + Niacin + Ribose 1-phosphate | cytosol | 2.4.2.1 | 1599__SBML_DOT'SBML_DOT__peg_._1857 | -
rxn01265_c: Nicotinate D-ribonucleotide:diphosphate phosphoribosyltransferase | PPi + Nicotinate ribonucleotide <-> PRPP + Niacin | cytosol | 2.4.2.11 | 1599__SBML_DOT'SBML_DOT__peg_._701 | -
rxn02402_c: Nicotinate-nucleotide:pyrophosphate phosphoribosyltransferase (carboxylating) | H+ + PRPP + Quinolinate -> CO2 + PPi + Nicotinate ribonucleotide | cytosol | 2.4.2.19 | 1599__SBML_DOT'SBML_DOT__peg_._250 | -
rxn02155_c: ATP:nicotinamide-nucleotide adenylyltransferase | ATP + Nicotinate ribonucleotide <-> PPi + Deamido-NAD | cytosol | 2.7.7.1, 2.7.7.18 | 1599__SBML_DOT'SBML_DOT__peg_._1440 or 1599__SBML_DOT'SBML_DOT__peg_._1440 | -
rxn00138_c: deamido-NAD+:ammonia ligase (AMP-forming) | ATP + NH3 + Deamido-NAD -> NAD + PPi + AMP + 2 H+ | cytosol | 6.3.1.5, 6.3.5.1 | 1599__SBML_DOT'SBML_DOT__peg_._700 | -
rxn01671_c: ATP:N-ribosylnicotinamide 5'-phosphotransferase | ATP + N-Ribosylnicotinamide <-> ADP + H+ + Nicotinamide ribonucleotide | cytosol | 2.7.1.22 | 1599__SBML_DOT'SBML_DOT__peg_._1734 | -
rxn00105_c: ATP:nicotinamide-nucleotide adenylyltransferase | ATP + Nicotinamide ribonucleotide <-> NAD + PPi | cytosol | 2.7.7.1, 2.7.7.18 | 1599__SBML_DOT'SBML_DOT__peg_._1440 | -
rxn00077_c: ATP:NAD+ 2'-phosphotransferase | ATP + NAD <-> NADP + ADP + H+ | cytosol | 2.7.1.23 | 1599__SBML_DOT'SBML_DOT__peg_._130 | -

Genes: 1599__SBML_DOT'SBML_DOT__peg_._250, 1599__SBML_DOT'SBML_DOT__peg_._1628, 1599__SBML_DOT'SBML_DOT__peg_._1440, 1599__SBML_DOT'SBML_DOT__peg_._1857, 1599__SBML_DOT'SBML_DOT__peg_._701, 1599__SBML_DOT'SBML_DOT__peg_._1734, 1599__SBML_DOT'SBML_DOT__peg_._130, 1599__SBML_DOT'SBML_DOT__peg_._700